Tepidimicrobiaceae_MAG_07__testmultiplegenomes_RAST_fbamodel_SEED_model (TheMEMOLab/SalmonMicrobialGenomeAtlas_SMGA): Glutathione metabolism
Organism: an organism or community that the file does not name
3 reactions and 6 genes.
The model file names no subsystems; reactions are grouped by the subsystem or pathway that their identifiers have in BiGG, VMH, KEGG or MetaCyc, so a group may be only a fragment of its pathway.

reaction | equation | compartment | EC | gene rule | PMID
glutathione gamma glutamylaminopeptidase | H2O + GSH <=> L-Glutamate + Cys-Gly | cytosol_0 | 2.3.2.2, 3.4.19.13 | Tepidimicrobiaceae_MAG_07__testmultiplegenomes.RAST.CDS.2075 | -
L-Glutamate:L-cysteine gamma-ligase (ADP-forming) | ATP + L-Glutamate + L-Cysteine => ADP + Phosphate + H+ + gamma-Glutamylcysteine | cytosol_0 | 6.3.2.2 | Tepidimicrobiaceae_MAG_07__testmultiplegenomes.RAST.CDS.4203 | -
L cysteinylglycine dipeptidase | H2O + Cys-Gly <=> Glycine + L-Cysteine | cytosol_0 | 3.4.11.1, 3.4.11.2, 3.4.11.23 | Tepidimicrobiaceae_MAG_07__testmultiplegenomes.RAST.CDS.3336 or Tepidimicrobiaceae_MAG_07__testmultiplegenomes.RAST.CDS.2766 or (Tepidimicrobiaceae_MAG_07__testmultiplegenomes.RAST.CDS.617 or Tepidimicrobiaceae_MAG_07__testmultiplegenomes.RAST.CDS.547) or Tepidimicrobiaceae_MAG_07__testmultiplegenomes.RAST.CDS.2766 | -

Genes: Tepidimicrobiaceae_MAG_07__testmultiplegenomes.RAST.CDS.4203, Tepidimicrobiaceae_MAG_07__testmultiplegenomes.RAST.CDS.3336, Tepidimicrobiaceae_MAG_07__testmultiplegenomes.RAST.CDS.2766, Tepidimicrobiaceae_MAG_07__testmultiplegenomes.RAST.CDS.617, Tepidimicrobiaceae_MAG_07__testmultiplegenomes.RAST.CDS.547, Tepidimicrobiaceae_MAG_07__testmultiplegenomes.RAST.CDS.2075